pyruvate decarboxylation to acetyl CoA in an organism or community that the file does not name
Subsystem of GCA_001077535.2 (dienerlab/2026_strain_course), a genome-scale metabolic model of an organism or community that the file does not name. It holds 11 reactions and 7 genes.

reaction | equation | compartment | EC | gene rule | PMID
rxn00154_c0: pyruvate:NAD+ 2-oxidoreductase (CoA-acetylating) | Pyruvate + NAD + CoA => CO2 + NADH + Acetyl-CoA | cytosol | 1.8.1.4 | CP011968_1_39 and CP011968_1_40 | -
rxn01871_c0: acetyl-CoA:enzyme N6-(dihydrolipoyl)lysine S-acetyltransferase | Acetyl-CoA + Dihydrolipoamide <=> CoA + S-Acetyldihydrolipoamide | cytosol | 2.3.1.12 | - | -
rxn02342_c0: 2-(alpha-Hydroxyethyl)thiamine diphosphate:lipoamide | 2-Hydroxyethyl-ThPP + Lipoamide <=> TPP + S-Acetyldihydrolipoamide | cytosol | 1.2.4.1 | CP011968_1_39 and CP011968_1_40 | -
rxn00011_c0: pyruvate:thiamin diphosphate acetaldehydetransferase (decarboxylating) | H+ + Pyruvate + TPP => CO2 + 2-Hydroxyethyl-ThPP | cytosol | 2.2.1.6 | CP011968_1_1506 and CP011968_1_39 and CP011968_1_40 | -
rxn00908_c0: glycine synthase | NAD + Glycine + Tetrahydrofolate => CO2 + NH3 + NADH + 5-10-Methylenetetrahydrofolate | cytosol | 1.4.4.2 | CP011968_1_1600 | -
rxn01241_c0: Dihydrolipoamide:NAD+ oxidoreductase | NAD + Dihydrolipoamide <=> H+ + NADH + Lipoamide | cytosol | 1.8.1.4 | CP011968_1_2910 or CP011968_1_42 or CP011968_1_774 | -
rxn01242_c0: pyruvate:[dihydrolipoyllysine-residue acetyltransferase]-lipoyllysine 2-oxidoreductase (decarboxylating, acceptor-acetylating) | H+ + Pyruvate + Lipoamide => CO2 + S-Acetyldihydrolipoamide | cytosol | 1.2.4.1 | CP011968_1_39 and CP011968_1_40 | -
rxn01418_c0: 2-oxoadipate dehydrogenase complex | H+ + NAD + CoA + 2-Oxoadipate => CO2 + NADH + Glutaryl-CoA | cytosol | 1.8.1.4 | CP011968_1_2910 or CP011968_1_42 or CP011968_1_774 | -
rxn06493_c0: dihydrolipoylprotein:NAD+ oxidoreductase | NAD + Dihydrolipolprotein <=> H+ + NADH + Lipoylprotein | cytosol | 1.8.1.4 | CP011968_1_2910 or CP011968_1_42 or CP011968_1_774 | -
rxn08094_c0: 2-Oxoglutarate dehydrogenase complex | NAD + 2-Oxoglutarate + CoA => CO2 + NADH + Succinyl-CoA | cytosol | 1.8.1.4 | CP011968_1_2910 or CP011968_1_42 or CP011968_1_774 | -
rxn15694_c0: enzyme N6-(dihydrolipoyl)lysine:NAD+ oxidoreductase | NAD + Dihydrolipoamide-E <=> H+ + NADH + Enzyme N6-(lipoyl)lysine | cytosol | 1.8.1.4 | CP011968_1_2910 or CP011968_1_42 or CP011968_1_774 | -